L_lactis_310 (DriesClose/Validation-PaRMMoSaHN): 1,3-propanediol biosynthesis (engineered)
Organism: an organism or community that the file does not name
28 reactions and 6 genes.

reaction | equation | compartment | EC | gene rule | PMID
ATP:D-glucose 6-phosphotransferase | D-Glucose + ATP → H+ + ADP + D-glucose-6-phosphate | cytosol | 2.7.1.1, 2.7.1.2 | MAHDIM_11645 | -
D-glucose-6-phosphate aldose-ketose-isomerase | D-glucose-6-phosphate ⇌ D-fructose-6-phosphate | cytosol | 5.3.1.9 | MAHDIM_12300 | -
ATP:D-fructose-6-phosphate 1-phosphotransferase | ATP + D-fructose-6-phosphate → H+ + ADP + D-fructose-1,6-bisphosphate | cytosol | 2.7.1.11 | MAHDIM_07590 | -
D-fructose-1,6-bisphosphate D-glyceraldehyde-3-phosphate-lyase (glycerone-phosphate-forming) | D-fructose-1,6-bisphosphate ⇌ Glycerone-phosphate + Glyceraldehyde3-phosphate | cytosol | 4.1.2.13, 4.1.2.7 | MAHDIM_11065 | -
sn-Glycerol-3-phosphate:NAD+ 2-oxidoreductase | H+ + NADH + Glycerone-phosphate → NAD + Glycerol-3-phosphate | cytosol | 1.1.1.8 | MAHDIM_07610 | -
Sedoheptulose 1,7-bisphosphate D-glyceraldehyde-3-phosphate-lyase | Sedoheptulose 1,7-bisphosphate ⇌ D-Erythrose4-phosphate + Glycerone-phosphate | cytosol | 4.1.2.13, 4.1.2.7 | MAHDIM_11065 | -
D-Fructose 1-phosphate D-glyceraldehyde-3-phosphate-lyase | D-fructose-1-phosphate ⇌ Glycerone-phosphate + D-Glyceraldehyde | cytosol | 4.1.2.13, 4.1.2.7 | MAHDIM_11065 | -
beta-D-fructose-1,6-bisphosphate D-glyceraldehyde-3-phosphate-lyase (glycerone-phosphate-forming) | 1,6-di-O-phosphonato-beta-D-fructofuranose ⇌ Glycerone-phosphate + Glyceraldehyde3-phosphate | cytosol | 4.1.2.13, 4.1.2.7 | MAHDIM_11065 | -
CTP:D-fructose-6-phosphate 1-phosphotransferase | CTP + D-fructose-6-phosphate → H+ + CDP + D-fructose-1,6-bisphosphate | cytosol | 2.7.1.11 | MAHDIM_07590 | -
UTP:D-fructose-6-phosphate 1-phosphotransferase | UTP + D-fructose-6-phosphate → H+ + UDP + D-fructose-1,6-bisphosphate | cytosol | 2.7.1.11 | MAHDIM_07590 | -
ITP:D-fructose-6-phosphate 1-phosphotransferase | ITP + D-fructose-6-phosphate → H+ + IDP + D-fructose-1,6-bisphosphate | cytosol | 2.7.1.11 | MAHDIM_07590 | -
beta-D-Glucose 6-phosphate ketol-isomerase | beta-D-Glucose 6-phosphate ⇌ D-fructose-6-phosphate | cytosol | 5.3.1.9 | MAHDIM_12300 | -
alpha-D-Glucose 6-phosphate ketol-isomerase | D-glucose-6-phosphate ⇌ beta-D-Glucose 6-phosphate | cytosol | 5.3.1.9 | MAHDIM_12300 | -
ATP:beta-D-glucose 6-phosphotransferase | beta-D-Glucose + ATP → H+ + ADP + beta-D-Glucose 6-phosphate | cytosol | 2.7.1.1, 2.7.1.2 | MAHDIM_11645 | -
ATP:Sedoheptulose 7-phosphate 1-phosphotransferase | ATP + Sedoheptulose7-phosphate → H+ + ADP + Sedoheptulose 1,7-bisphosphate | cytosol | 2.7.1.11 | MAHDIM_07590 | -
CTP:Sedoheptulose 7-phosphate 1-phosphotransferase | CTP + Sedoheptulose7-phosphate → H+ + CDP + Sedoheptulose 1,7-bisphosphate | cytosol | 2.7.1.11 | MAHDIM_07590 | -
UTP:Sedoheptulose 7-phosphate 1-phosphotransferase | UTP + Sedoheptulose7-phosphate → H+ + UDP + Sedoheptulose 1,7-bisphosphate | cytosol | 2.7.1.11 | MAHDIM_07590 | -
ITP:Sedoheptulose 7-phosphate 1-phosphotransferase | ITP + Sedoheptulose7-phosphate → H+ + IDP + Sedoheptulose 1,7-bisphosphate | cytosol | 2.7.1.11 | MAHDIM_07590 | -
ATP:D-tagatose-6-phosphate 1-phosphotransferase | ATP + D-Tagatose 6-phosphate → H+ + ADP + D-Tagatose 1,6-biphosphate | cytosol | 2.7.1.11 | MAHDIM_05885 or MAHDIM_07590 | -
CTP:D-Tagatose 6-phosphate 1-phosphotransferase | CTP + D-Tagatose 6-phosphate → H+ + CDP + D-Tagatose 1,6-biphosphate | cytosol | 2.7.1.11 | MAHDIM_07590 | -
UTP:D-Tagatose 6-phosphate 1-phosphotransferase | UTP + D-Tagatose 6-phosphate → H+ + UDP + D-Tagatose 1,6-biphosphate | cytosol | 2.7.1.11 | MAHDIM_07590 | -
ITP:D-Tagatose 6-phosphate 1-phosphotransferase | ITP + D-Tagatose 6-phosphate → H+ + IDP + D-Tagatose 1,6-biphosphate | cytosol | 2.7.1.11 | MAHDIM_07590 | -
ATP:alpha-D-glucose 6-phosphotransferase | ATP + ALPHA-D-GLUCOSE → H+ + ADP + 6-O-phosphonato-alpha-D-glucopyranose | cytosol | 2.7.1.1, 2.7.1.2 | MAHDIM_11645 | -
alpha-D-Glucose 6-phosphate ketol-isomerase | 6-O-phosphonato-alpha-D-glucopyranose ⇌ 6-O-phosphonato-beta-D-fructofuranose | cytosol | 5.3.1.9 | MAHDIM_12300 | -
CTP:D-fructose-6-phosphate 1-phosphotransferase | CTP + 6-O-phosphonato-beta-D-fructofuranose → H+ + CDP + 1,6-di-O-phosphonato-beta-D-fructofuranose | cytosol | 2.7.1.11 | MAHDIM_07590 | -
UTP:D-fructose-6-phosphate 1-phosphotransferase | UTP + 6-O-phosphonato-beta-D-fructofuranose → H+ + UDP + 1,6-di-O-phosphonato-beta-D-fructofuranose | cytosol | 2.7.1.11 | MAHDIM_07590 | -
ITP:D-fructose-6-phosphate 1-phosphotransferase | ITP + 6-O-phosphonato-beta-D-fructofuranose → H+ + IDP + 1,6-di-O-phosphonato-beta-D-fructofuranose | cytosol | 2.7.1.11 | MAHDIM_07590 | -
ATP:D-fructose-6-phosphate 1-phosphotransferase | ATP + 6-O-phosphonato-beta-D-fructofuranose → H+ + ADP + 1,6-di-O-phosphonato-beta-D-fructofuranose | cytosol | 2.7.1.11 | MAHDIM_07590 | -

Genes: MAHDIM_11645, MAHDIM_07590, MAHDIM_12300, MAHDIM_07610, MAHDIM_11065, MAHDIM_05885